tropane alkaloids biosynthesis in Roseicyclus elongatus
Subsystem of Roseibacterium-elongatum (paromita98/RECONSTRUCTION-OF-GENOME-SCALE-METABOLIC-MODEL), a genome-scale metabolic model of Roseicyclus elongatus. It holds 11 reactions and 1 gene.

reaction | equation | compartment | EC | gene rule | PMID
rxn00997_c0: Phenyllactate:NAD+ oxidoreductase | NAD + PLCT ⇌ H+ + NADH + Phenylpyruvate | cytosol | 1.1.1.110, 1.1.1.222 | - | -
rxn00493_c0: L-Phenylalanine:2-oxoglutarate aminotransferase | 2-Oxoglutarate + L-Phenylalanine ⇌ L-Glutamate + Phenylpyruvate | cytosol | 2.6.1.1, 2.6.1.57, 2.6.1.27 | NZ_CP004372_1_1245888_1247066 | -
rxn00527_c0: L-Tyrosine:2-oxoglutarate aminotransferase | 2-Oxoglutarate + L-Tyrosine ⇌ L-Glutamate + p-hydroxyphenylpyruvate | cytosol | 2.6.1.1 | NZ_CP004372_1_1245888_1247066 | -
rxn05108_c0: 2-keto-4-methylthiobutyrate transamination | L-Glutamate + 4-methylthio 2-oxobutyrate ⇌ 2-Oxoglutarate + L-Methionine | cytosol | 2.6.1.57 | NZ_CP004372_1_1245888_1247066 | -
rxn02392_c0: 4-hydroxyphenyllactate:NAD+ oxidoreductase | NAD + HPL ⇌ H+ + NADH + p-hydroxyphenylpyruvate | cytosol | 1.1.1.110, 1.1.1.222 | - | -
rxn02393_c0: (R)-3-(4-hydroxyphenyl)lactate:NAD+ 2-oxidoreductase | NAD + (R)-3-(4-Hydroxyphenyl)lactate ⇌ H+ + NADH + p-hydroxyphenylpyruvate | cytosol | 1.1.1.110, 1.1.1.222 | - | -
rxn02394_c0: 4-Hydroxyphenyllactate:NADP+ oxidoreductase | NADP + HPL ⇌ H+ + NADPH + p-hydroxyphenylpyruvate | cytosol | 1.1.1.110, 1.1.1.222 | - | -
rxn02395_c0: (R)-3-(4-hydroxyphenyl)lactate:NADP+ 2-oxidoreductase | NADP + (R)-3-(4-Hydroxyphenyl)lactate ⇌ H+ + NADPH + p-hydroxyphenylpyruvate | cytosol | 1.1.1.110, 1.1.1.222 | - | -
rxn00998_c0: Phenyllactate:NADP+ oxidoreductase | NADP + PLCT ⇌ H+ + NADPH + Phenylpyruvate | cytosol | 1.1.1.110, 1.1.1.222 | - | -
rxn01270_c0: L-arogenate:2-oxoglutarate aminotransferase | Oxaloacetate + Pretyrosine ⇌ L-Aspartate + Prephenate | cytosol | 2.6.1.57 | NZ_CP004372_1_1245888_1247066 | -
rxn01447_c0: Indolelactate:NAD+ oxidoreductase | NAD + Indolelactate ⇌ H+ + NADH + Indolepyruvate | cytosol | 1.1.1.110, 1.1.1.222 | - | -